749551.3 (emmamglass/ProbioticsAndWomensHealth): Valine, leucine and isoleucine degradation
Organism: Centipeda artemidis F0399
12 reactions and 11 genes.
The model file names no subsystems; reactions are grouped by the subsystem or pathway that their identifiers have in BiGG, VMH, KEGG or MetaCyc, so a group may be only a fragment of its pathway.
Identifiers like fsi:Flexsi_0532 are KEGG genes, often of other species, which seem to stand in for this genome's matching genes.

1. Propionyl-Coa Carboxylase, EC 6.4.1.3
   Propionyl-CoA + H2CO3 + ATP → D-methylmalonyl-CoA + ADP + Phosphate + H+  (cytosol)
   Genes: fsi:Flexsi_0532

2. Methylmalonyl-Coa Epimerase, EC 5.1.99.1
   L-methylmalonyl-CoA ⇌ D-methylmalonyl-CoA  (cytosol)
   Genes: frp:AX769_17625 or sele:ADJ74_02490

3. Valine Transaminase, EC 2.6.1.42, 2.6.1.6
   L-Valine + 2-Oxoglutarate ⇌ L-Glutamate + 3-Methyl-2-oxobutanoate  (cytosol)
   Genes: sele:ADJ74_02075

4. Isoleucine Transaminase, EC 2.6.1.42
   L-Isoleucine + 2-Oxoglutarate ⇌ L-Glutamate + 3MOP  (cytosol)
   Genes: sele:ADJ74_02075

5. BRANCHED-CHAINAMINOTRANSFERLEU-RXN, EC 2.6.1.42, 2.6.1.6, 2.6.1.67
   L-Leucine + 2-Oxoglutarate ⇌ 4MOP + L-Glutamate  (cytosol)
   Genes: sele:ADJ74_02075

6. 3-methyl-2-oxobutanoate dehydrogenase, 4-Methyl-2-oxopentanoate transforming, EC 1.2.4.4
   TPP + H+ + 4MOP ⇌ 3-Methyl-1-hydroxybutyl-TPP + CO2  (cytosol)
   Genes: sta:STHERM_c19760

7. 3-methyl-2-oxobutanoate dehydrogenase, 3-Methyl-2-oxopentanoate transforming, EC 1.2.4.4
   TPP + H+ + 3MOP ⇌ 2-Methyl-1-hydroxybutyl-TPP + CO2  (cytosol)
   Genes: sta:STHERM_c19760

8. 3-methyl-2-oxobutanoate dehydrogenase, EC 1.2.4.4
   TPP + H+ + 3-Methyl-2-oxobutanoate ⇌ CO2 + 2-Methyl-1-hydroxypropyl-TPP  (cytosol)
   Genes: sta:STHERM_c19760

9. 3-methyl-2-oxobutanoate dehydrogenase, 2-Methyl-1-hydroxypropyl-ThPP transforming, EC 1.2.4.4
   2-Methyl-1-hydroxypropyl-TPP + Lipoamide ⇌ TPP + S-(2-Methylpropionyl)-dihydrolipoamide  (cytosol)
   Genes: sta:STHERM_c19760

10. (S)-Methylmalonate semialdehyde:NAD+ oxidoreductase, EC 1.2.1.3
   3-Oxo-2-methylpropanoate + H2O + NAD ⇌ Methylmalonate + NADH + 2 H+  (cytosol)
   Genes: mas:Mahau_2111

11. (R)-Methylmalonyl-Coa Coa-Carbonylmutase, EC 5.4.99.2
   L-methylmalonyl-CoA ⇌ Succinyl-CoA  (cytosol)
   Genes: sele:ADJ74_02500 or selt:BCS37_10185 or selt:BCS37_10190 or sele:ADJ74_02505

12. 3-Hydroxy-2-methylpropanoate:NAD+ oxidoreductase, EC 1.1.1.31, 1.1.1.35
   (2R)-3-hydroxy-2-methylpropanoate + NAD ⇌ (2S)-2-methyl-3-oxopropanoate + NADH + H+  (cytosol)
   Genes: selt:BCS37_07355